Transport, Outer Membrane Porin in Vibrio cholerae O1 biovar El Tor str. N16961 (part 1 of 2)
Subsystem of iAM_Vc960 (alyamahmoud/coinfection_modeling), a genome-scale metabolic model of Vibrio cholerae O1 biovar El Tor str. N16961. It holds 261 reactions and 10 genes.
The model file names no subsystems; reactions are grouped by the subsystem or pathway that their identifiers have in BiGG, VMH, KEGG or MetaCyc, so a group may be only a fragment of its pathway.

reaction | equation | compartment | EC | gene rule | PMID
(R)-Propane-1,2-diol transport via diffusion (extracellular to periplasm) | (R)-Propane-1,2-diol [extracellular space] <-> (R)-Propane-1,2-diol [periplasm] | several | - | ompN | -
(S)-Propane-1,2-diol transport via diffusion (extracellular to periplasm) | (S)-Propane-1,2-diol [extracellular space] <-> (S)-Propane-1,2-diol [periplasm] | several | - | ompN | -
23cAMP transport via diffusion (extracellular to periplasm) | 2',3'-Cyclic AMP [extracellular space] <-> 2',3'-Cyclic AMP [periplasm] | several | - | ompN | -
23cCMP transport via diffusion (extracellular to periplasm) | 2',3'-Cyclic CMP [extracellular space] <-> 2',3'-Cyclic CMP [periplasm] | several | - | ompN | -
23cGMP transport via diffusion (extracellular to periplasm) | 2',3'-Cyclic GMP [extracellular space] <-> 2',3'-Cyclic GMP [periplasm] | several | - | ompN | -
23cUMP transport via diffusion (extracellular to periplasm) | 2',3'-Cyclic UMP [extracellular space] <-> 2',3'-Cyclic UMP [periplasm] | several | - | ompN | -
2,3-diaminopropionate transport via diffusion | 2,3-diaminopropionate [extracellular space] <-> 2,3-diaminopropionate [periplasm] | several | - | ompN | -
meso-2,6-Diaminoheptanedioate transport via diffusion (extracellular to periplasm) | meso-2,6-Diaminoheptanedioate [extracellular space] <-> meso-2,6-Diaminoheptanedioate [periplasm] | several | - | ompN | -
dihydroxyphenylacetaldehyde transport via diffusion (extracellular to periplasm) | 3,4-Dihydroxyphenylacetaldehyde [extracellular space] <-> 3,4-Dihydroxyphenylacetaldehyde [periplasm] | several | - | ompN | -
3AMP transport via diffusion (extracellular to periplasm) | 3'-AMP [extracellular space] <-> 3'-AMP [periplasm] | several | - | ompN | -
3CMP transport via diffusion (extracellular to periplasm) | 3'-cmp [extracellular space] <-> 3'-cmp [periplasm] | several | - | ompN | -
LalaDgluMdap (tripeptide) transport via diffusion (extracellular to periplasm) | L-alanine-D-glutamate-meso-2,6-diaminoheptanedioate [extracellular space] <-> L-alanine-D-glutamate-meso-2,6-diaminoheptanedioate [periplasm] | several | - | ompN | -
3UMP transport via diffusion (extracellular to periplasm) | 3'-UMP [extracellular space] <-> 3'-UMP [periplasm] | several | - | ompN | -
4-hydroxyphenylacetaldehyde transport via diffusion (extracellular to periplasm) | 4-Hydroxyphenylacetaldehyde [extracellular space] <-> 4-Hydroxyphenylacetaldehyde [periplasm] | several | - | ompN | -
LalaDgluMdapDala (pentapeptide) transport via diffusion (extracellular to periplasm) | L-alanine-D-glutamate-meso-2,6-diaminoheptanedioate-D-alanine [extracellular space] <-> L-alanine-D-glutamate-meso-2,6-diaminoheptanedioate-D-alanine [periplasm] | several | - | ompN | -
5-Dehydro-D-gluconate transport via diffusion (extracellular to periplasm) | 5-Dehydro-D-gluconate [extracellular space] <-> 5-Dehydro-D-gluconate [periplasm] | several | - | ompN | -
4-aminobutyrate transport via diffusion (extracellular to periplasm) | 4-Aminobutanoate [extracellular space] <-> 4-Aminobutanoate [periplasm] | several | - | - | -
acetoacetate transport via diffusion (extracellular to periplasm) | Acetoacetate [extracellular space] <-> Acetoacetate [periplasm] | several | - | ompN | -
acetaldehyde transport via diffusion (extracellular to periplasm) | Acetaldehyde [extracellular space] <-> Acetaldehyde [periplasm] | several | - | ompN | -
N-acetyl-D-galactosamine 1-phosphate transport via diffusion (extracellular to periplasm) | N-Acetyl-D-galactosamine 1-phosphate [extracellular space] <-> N-Acetyl-D-galactosamine 1-phosphate [periplasm] | several | - | ompN | -
N-acetyl-D-galactosamine transport via diffusion (extracellular to periplasm) | N-Acetyl-D-galactosamine [extracellular space] <-> N-Acetyl-D-galactosamine [periplasm] | several | - | ompN | -
N-acetyl-D-glucosamine 1-phosphate transport via diffusion (extracellular to periplasm) | N-Acetyl-D-glucosamine 1-phosphate [extracellular space] <-> N-Acetyl-D-glucosamine 1-phosphate [periplasm] | several | - | ompN | -
N-Acetyl-D-glucosamine transport via diffusion (extracellular to periplasm) | N-Acetyl-D-glucosamine [extracellular space] <-> N-Acetyl-D-glucosamine [periplasm] | several | - | VC0995 | -
N-acetyl-D-mannosamine transport via diffusion (extracellular to periplasm) | N-Acetyl-D-mannosamine [extracellular space] <-> N-Acetyl-D-mannosamine [periplasm] | several | - | ompN | -
N-acetylmuramate transport via diffusion (extracellular to periplasm) | N-Acetylmuramate [extracellular space] -> N-Acetylmuramate [periplasm] | several | - | VC0207 | -
O-Acetyl-L-serine transport via diffusion (extracellular to periplasm) | O-Acetyl-L-serine [extracellular space] <-> O-Acetyl-L-serine [periplasm] | several | - | ompN | -
Acetate transport via diffusion (extracellular to periplasm) | Acetate [extracellular space] <-> Acetate [periplasm] | several | - | ompN | -
adenine transport via diffusion (extracellular to periplasm) | Adenine [extracellular space] <-> Adenine [periplasm] | several | - | ompN | -
agmatine transport via diffusion (extracellular to periplasm) | Agmatine [extracellular space] <-> Agmatine [periplasm] | several | - | ompN | -
D-alanyl-D-alanine (DalaDala) transport via diffusion (extracellular to periplasm) | D-Alanyl-D-alanine [extracellular space] <-> D-Alanyl-D-alanine [periplasm] | several | - | ompN | -
L-alanine transport via diffusion (extracellular to periplasm) | L-Alanine [extracellular space] <-> L-Alanine [periplasm] | several | - | ompN | -
allantoin transport via diffusion (extracellular to periplasm) | Allantoin [extracellular space] <-> Allantoin [periplasm] | several | - | ompN | -
Allose transport via diffusion (extracellular to periplasm) | D-Allose [extracellular space] <-> D-Allose [periplasm] | several | - | ompN | -
GlcNAc-anhMurNAc transport via diffusion (extracellular to periplasm) | N-Acetyl-D-glucosamine(anhydrous)N-Acetylmuramic acid [extracellular space] <-> N-Acetyl-D-glucosamine(anhydrous)N-Acetylmuramic acid [periplasm] | several | - | ompN | -
arbutin transport via diffusion (extracellular to periplasm) | Arbutin [extracellular space] -> Arbutin [periplasm] | several | - | ompN | -
L-arabinose transport via diffusion (extracellular to periplasm) | L-Arabinose [extracellular space] <-> L-Arabinose [periplasm] | several | - | ompN | -
L-arginine transport via diffusion (extracellular to periplasm) | L-Arginine [extracellular space] <-> L-Arginine [periplasm] | several | - | ompN | -
L-ascorbate transport via diffusion (extracellular to periplasm) | L-Ascorbate [extracellular space] <-> L-Ascorbate [periplasm] | several | - | ompN | -
L-asparagine transport via diffusion (extracellular to periplasm) | L-Asparagine [extracellular space] <-> L-Asparagine [periplasm] | several | - | ompN | -
arsenite transport via diffusion (extracellular to periplasm) | arsenite [extracellular space] <-> arsenite [periplasm] | several | - | ompN | -
L-aspartate transport via diffusion (extracellular to periplasm) | L-Aspartate [extracellular space] <-> L-Aspartate [periplasm] | several | - | ompN | -
beta-alanine transport via diffusion (extracellular to periplasm) | beta-Alanine [extracellular space] <-> beta-Alanine [periplasm] | several | - | ompN | -
Biotin transport via diffusion (extracellular to periplasm) | Biotin [extracellular space] <-> Biotin [periplasm] | several | - | ompN | -
butanesulfonate transport via diffusion (extracellular to periplasm) | butanesulfonate [extracellular space] <-> butanesulfonate [periplasm] | several | - | ompN | -
Butyrate transport via diffusion (extracellular to periplasm) | Butyrate (n-C4:0) [extracellular space] <-> Butyrate (n-C4:0) [periplasm] | several | - | ompN | -
calcium (Ca+2) transport via diffusion (extracellular to periplasm) | Calcium [extracellular space] <-> Calcium [periplasm] | several | 3.6.3.8 | ompN | -
cadmium (Cd+2) transport via diffusion (extracellular to periplasm) | Cadmium [extracellular space] <-> Cadmium [periplasm] | several | - | ompN | -
L-Cysteinylglycine transport via diffusion (extracellular to periplasm) | Cys-Gly [extracellular space] <-> Cys-Gly [periplasm] | several | - | - | -
choline transport via diffusion (extracellular to periplasm) | Choline [extracellular space] <-> Choline [periplasm] | several | - | ompN | -
chloride (Cl-1) transport via diffusion (extracellular to periplasm) | Chloride [extracellular space] <-> Chloride [periplasm] | several | - | ompN | -
CMP transport via diffusion (extracellular to periplasm) | CMP [extracellular space] <-> CMP [periplasm] | several | - | - | -
CO2 transport via diffusion (extracellular to periplasm) | CO2 [extracellular space] <-> CO2 [periplasm] | several | - | ompN | -
cobalt (Co+2) transport via diffusion (extracellular to periplasm) | Co2+ [extracellular space] <-> Co2+ [periplasm] | several | - | - | -
L-carnitine transport via diffusion (extracellular to periplasm) | L-Carnitine [extracellular space] <-> L-Carnitine [periplasm] | several | - | ompN | -
cytosine transport via diffusion (extracellular to periplasm) | Cytosine [extracellular space] <-> Cytosine [periplasm] | several | - | ompN | -
copper (Cu+2) transport via diffusion (extracellular to periplasm) | Cu2+ [extracellular space] <-> Cu2+ [periplasm] | several | - | VC1437 | -
copper (Cu+1) transport via diffusion (extracellular to periplasm) | Cu+ [extracellular space] <-> Cu+ [periplasm] | several | - | VC1437 | -
Cyanide transport via diffusion (extracellular to periplasm) | Hydrogen cyanide [extracellular space] <-> Hydrogen cyanide [periplasm] | several | - | ompN | -
Cyanate transport via diffusion (extracellular to periplasm) | Cyanate [extracellular space] <-> Cyanate [periplasm] | several | - | ompN | -
D-cysteine transport via diffusion (extracellular to periplasm) | D-Cysteine [extracellular space] <-> D-Cysteine [periplasm] | several | - | ompN | -
L-cysteine transport via diffusion (extracellular to periplasm) | L-Cysteine [extracellular space] <-> L-Cysteine [periplasm] | several | - | ompN | -
cytidine transport via diffusion (extracellular to periplasm) | Cytidine [extracellular space] <-> Cytidine [periplasm] | several | - | ompN | -
D-Alanine transport via diffusion (extracellular to periplasm) | D-Alanine [extracellular space] <-> D-Alanine [periplasm] | several | - | ompN | -
dAMP transport via diffusion (extracellular to periplasm) | dAMP [extracellular space] <-> dAMP [periplasm] | several | - | ompN | -
1,5-Diaminopentane transport via diffusion (extracellular to periplasm) | 1,5-Diaminopentane [extracellular space] <-> 1,5-Diaminopentane [periplasm] | several | - | ompN | -
Decanoate transport via diffusion (extracellular to periplasm) | Decanoate (n-C10:0) [extracellular space] <-> Decanoate (n-C10:0) [periplasm] | several | - | ompN | -
dCMP transport via diffusion (extracellular to periplasm) | dCMP [extracellular space] <-> dCMP [periplasm] | several | - | ompN | -
dGMP transport via diffusion (extracellular to periplasm) | dGMP [extracellular space] <-> dGMP [periplasm] | several | - | ompN | -
deoxyguanosine transport via diffusion (extracellular to periplasm) | Deoxyguanosine [extracellular space] <-> Deoxyguanosine [periplasm] | several | - | ompN | -
Dihydroxyacetone transport via diffusion (extracellular to periplasm) | Dihydroxyacetone [extracellular space] <-> Dihydroxyacetone [periplasm] | several | - | ompN | -
dIMP transport via diffusion (extracellular to periplasm) | dIMP [extracellular space] <-> dIMP [periplasm] | several | - | ompN | -
deoxyinosine transport via diffusion (extracellular to periplasm) | Deoxyinosine [extracellular space] <-> Deoxyinosine [periplasm] | several | - | ompN | -
Dimethyl sulfide transport via diffusion (extracellular to periplasm) | Dimethyl sulfide [extracellular space] <-> Dimethyl sulfide [periplasm] | several | - | ompN | -
dopamine transport via diffusion (extracellular to periplasm) | Dopamine [extracellular space] <-> Dopamine [periplasm] | several | - | ompN | -
D-serine transport via diffusion (extracellular to periplasm) | D-Serine [extracellular space] <-> D-Serine [periplasm] | several | - | ompN | -
dTMP transport via diffusion (extracellular to periplasm) | dTMP [extracellular space] <-> dTMP [periplasm] | several | - | ompN | -
dUMP transport via diffusion (extracellular to periplasm) | dUMP [extracellular space] <-> dUMP [periplasm] | several | - | ompN | -
ethanolamine transport via diffusion (extracellular) | Ethanolamine [extracellular space] <-> Ethanolamine [periplasm] | several | - | ompN | -
ethanesulfonate transport via diffusion (extracellular to periplasm) | ethanesulfonate [extracellular space] <-> ethanesulfonate [periplasm] | several | - | ompN | -
ethanol transport via diffusion (extracellular to periplasm) | Ethanol [extracellular space] <-> Ethanol [periplasm] | several | - | ompN | -
fructose 6-phosphate transport via diffusion (extracellular to periplasm) | D-Fructose 6-phosphate [extracellular space] <-> D-Fructose 6-phosphate [periplasm] | several | - | ompN | -
formaldehyde transport via diffusion (extracellular to periplasm) | Formaldehyde [extracellular space] <-> Formaldehyde [periplasm] | several | - | ompN | -
iron (II) transport via diffusion (extracellular to periplasm) | Fe2+ [extracellular space] <-> Fe2+ [periplasm] | several | - | ompN | -
iron (III) transport via diffusion (extracellular to periplasm) | Fe3+ [extracellular space] <-> Fe3+ [periplasm] | several | - | ompN | -
formate transport via diffusion (extracellular to periplasm) | Formate [extracellular space] <-> Formate [periplasm] | several | - | ompN | -
fructoselysine transporter via diffusion (extracellular) | fructoselysine [extracellular space] <-> fructoselysine [periplasm] | several | - | ompN | -
D-fructuronate transport via diffusion (extracellular) | D-Fructuronate [extracellular space] <-> D-Fructuronate [periplasm] | several | - | ompN | -
D-fructose transport via diffusion (extracellular to periplasm) | D-Fructose [extracellular space] <-> D-Fructose [periplasm] | several | - | ompN | -
L-fucose transport via diffusion (extracellular to periplasm) | L-Fucose [extracellular space] <-> L-Fucose [periplasm] | several | - | ompN | -
D-glucose 1-phosphate transport via diffusion | D-Glucose 1-phosphate [extracellular space] <-> D-Glucose 1-phosphate [periplasm] | several | - | ompN | -
glycero-3-phosphocholine transport via diffusion (extracellular to periplasm) | sn-Glycero-3-phosphocholine [extracellular space] <-> sn-Glycero-3-phosphocholine [periplasm] | several | - | ompN | -
glycerophoglycerol transport via diffusion (extracellular to periplasm) | Glycerophosphoglycerol [extracellular space] <-> Glycerophosphoglycerol [periplasm] | several | - | ompN | -
glycero-3-phospho-1-inositol transport via diffusion (extracellular to periplasm) | sn-Glycero-3-phospho-1-inositol [extracellular space] <-> sn-Glycero-3-phospho-1-inositol [periplasm] | several | - | ompN | -
glycerophosphserine transport via diffusion (extracellular to periplasm) | Glycerophosphoserine [extracellular space] <-> Glycerophosphoserine [periplasm] | several | - | ompN | -
glucose 6-phosphate transport via diffusion (extracellular to periplasm) | D-Glucose 6-phosphate [extracellular space] <-> D-Glucose 6-phosphate [periplasm] | several | - | ompN | -
beta D-galactose transport via diffusion (extracellular to periplasm) | beta D-Galactose [extracellular space] <-> beta D-Galactose [periplasm] | several | - | ompN | -
D-galactonate transport via diffusion (extracellular to periplasm) | D-Galactonate [extracellular space] <-> D-Galactonate [periplasm] | several | - | ompN | -
D-galactarte transport via diffusion (extracellular to periplasm) | D-Galactarate [extracellular space] <-> D-Galactarate [periplasm] | several | - | ompN | -
Galactitol transport via diffusion (extracellular to periplasm) | Galactitol [extracellular space] <-> Galactitol [periplasm] | several | - | ompN | -
D-galacturonate transport via diffusion (extracellular to periplasm) | D-Galacturonate [extracellular space] <-> D-Galacturonate [periplasm] | several | - | ompN | -
D-galactose transport via diffusion (extracellular to periplasm) | D-Galactose [extracellular space] <-> D-Galactose [periplasm] | several | - | ompN | -
D-glucosamine 6-phosphate transport via diffusion (extracellular to periplasm) | D-Glucosamine 6-phosphate [extracellular space] <-> D-Glucosamine 6-phosphate [periplasm] | several | - | ompN | -
D-glucosamine transport via diffusion (extracellular to periplasm) | D-Glucosamine [extracellular space] <-> D-Glucosamine [periplasm] | several | - | ompN | -
gamma-butyrobetaine transport via diffusion (extracellular to periplasm) | gamma-butyrobetaine [extracellular space] <-> gamma-butyrobetaine [periplasm] | several | - | ompN | -
D-gluconate transport via diffusion (extracellular to periplasm) | D-Gluconate [extracellular space] <-> D-Gluconate [periplasm] | several | - | ompN | -
D-glucarate transport via diffusion (extracellular to periplasm) | D-Glucarate [extracellular space] <-> D-Glucarate [periplasm] | several | - | ompN | -
D-glucuronate 1-phosphate transport via diffusion (extracellular to periplasm) | D-Glucuronate 1-phosphate [extracellular space] <-> D-Glucuronate 1-phosphate [periplasm] | several | - | ompN | -
D-glucuronat transport via diffusion (extracellular to periplasm) | D-Glucuronate [extracellular space] <-> D-Glucuronate [periplasm] | several | - | ompN | -
glucose transport via diffusion (extracellular to periplasm) | D-Glucose [extracellular space] <-> D-Glucose [periplasm] | several | - | VCA1028 | -
L-glutamine transport via diffusion (extracellular to periplasm) | L-Glutamine [extracellular space] <-> L-Glutamine [periplasm] | several | - | ompN | -
L-glutamate transport via diffusion (extracellular to periplasm) | L-Glutamate [extracellular space] <-> L-Glutamate [periplasm] | several | - | ompN | -
Glyceraldehyde transport via diffusion (extracellular to periplasm) | D-Glyceraldehyde [extracellular space] <-> D-Glyceraldehyde [periplasm] | several | - | ompN | -
Glycine betaine transport via diffusion (extracellular to periplasm) | Glycine betaine [extracellular space] <-> Glycine betaine [periplasm] | several | - | ompN | -
Glycerol-2-phosphate transport via diffusion (extracellular to periplasm) | Glycerol 2-phosphate [extracellular space] <-> Glycerol 2-phosphate [periplasm] | several | - | ompN | -
Glycerol-3-phosphate transport via diffusion (extracellular to periplasm) | Glycerol 3-phosphate [extracellular space] <-> Glycerol 3-phosphate [periplasm] | several | - | ompN | -
D-glycerate transport via diffusion (extracellular to periplasm) | (R)-Glycerate [extracellular space] <-> (R)-Glycerate [periplasm] | several | - | ompN | -
glycolate transport via diffusion (extracellular to periplasm) | Glycolate [extracellular space] <-> Glycolate [periplasm] | several | - | ompN | -
Glycine transport via diffusion (extracellular to periplasm) | Glycine [extracellular space] <-> Glycine [periplasm] | several | - | ompN | -
GMP transport via diffusion (extracellular to periplasm) | GMP [extracellular space] <-> GMP [periplasm] | several | - | ompN | -
guanosine transport via diffusion (extracellular to periplasm) | Guanosine [extracellular space] <-> Guanosine [periplasm] | several | - | ompN | -
glutathione (ox) transport via diffusion (extracellular to periplasm) | Oxidized glutathione [extracellular space] <-> Oxidized glutathione [periplasm] | several | - | ompN | -
glutathione transport via diffusion (extracellular to periplasm) | Reduced glutathione [extracellular space] <-> Reduced glutathione [periplasm] | several | - | ompN | -
GTP transport via diffusion (extracellular to periplasm) | GTP [extracellular space] <-> GTP [periplasm] | several | - | ompN | -
hydrogen peroxide transport via diffusion (external) | Hydrogen peroxide [extracellular space] <-> Hydrogen peroxide [periplasm] | several | - | ompN | -
H2O transport via diffusion (extracellular to periplasm) | H2O [extracellular space] <-> H2O [periplasm] | several | - | VC2213 | -
h2s transport via diffusion (extracellular to periplasm) | Hydrogen sulfide [extracellular space] <-> Hydrogen sulfide [periplasm] | several | - | ompN | -
hydrogen transport via diffusion (extracellular to periplasm) | H2 [extracellular space] <-> H2 [periplasm] | several | - | ompN | -
3-hydroxycinnamic acid transport via diffusion (extracellular to periplasm) | 3-hydroxycinnamic acid [extracellular space] <-> 3-hydroxycinnamic acid [periplasm] | several | - | ompN | -
mercury (Hg+2) transport via diffusion (extracellular to periplasm) | Hg2+ [extracellular space] <-> Hg2+ [periplasm] | several | - | ompN | -